Pathway: Fatty acid metabolism - Pseudomonas sp. CCOS 191
KEGG pathway psec01212
Organism: Pseudomonas sp. CCOS 191 (Prokaryotes > Bacteria > other Gammaproteobacteria > Pseudomonas)
Projected from a reference pathway through KEGG orthologs, so not all of it need apply to this organism.
Class: Pathway map

## Fatty acid biosynthesis, elongation (module M00083, complete in this genome)
Step 1: Acetyl-[acyl-carrier protein] + Malonyl-[acyl-carrier protein] => Acetoacetyl-[acp]. Acetyl-[acyl-carrier protein] + Malonyl-[acyl-carrier protein] <=> Acetoacetyl-[acp] + CO2 + Acyl-carrier protein (R04355, EC 2.3.1.179, 2.3.1.41). Catalysed by 3-oxoacyl-[acyl-carrier-protein] synthase I: CCOS191_0401, fabB (CCOS191_1632); 3-oxoacyl-[acyl-carrier-protein] synthase II: CCOS191_0398, fabF (CCOS191_3763).
Step 2: Acetoacetyl-[acp] => (3R)-3-Hydroxybutanoyl-[acyl-carrier protein]. (3R)-3-Hydroxybutanoyl-[acyl-carrier protein] + NADP+ <=> Acetoacetyl-[acp] + NADPH + H+ (R04533, EC 1.1.1.100). Catalysed by 3-oxoacyl-[acyl-carrier protein] reductase: fabG1 (CCOS191_0399), CCOS191_0793, CCOS191_2765, fabG2 (CCOS191_3765), bdcA (CCOS191_3817), CCOS191_4011.
Step 3: (3R)-3-Hydroxybutanoyl-[acyl-carrier protein] => But-2-enoyl-[acyl-carrier protein]. (3R)-3-Hydroxybutanoyl-[acyl-carrier protein] <=> But-2-enoyl-[acyl-carrier protein] + H2O (R04428, EC 4.2.1.59). Catalysed by 3-hydroxyacyl-[acyl-carrier protein] dehydratase / trans-2-decenoyl-[acyl-carrier protein] isomerase: fabA (CCOS191_1633); 3-hydroxyacyl-[acyl-carrier-protein] dehydratase: fabZ (CCOS191_1127).
Step 4: But-2-enoyl-[acyl-carrier protein] => Butyryl-[acp]. Butyryl-[acp] + NAD+ <=> But-2-enoyl-[acyl-carrier protein] + NADH + H+ (R04429, EC 1.3.1.9). Catalysed by enoyl-[acyl-carrier protein] reductase / trans-2-enoyl-CoA reductase (NAD+): CCOS191_4525.
Step 5: Butyryl-[acp] + Malonyl-[acyl-carrier protein] => 3-Oxohexanoyl-[acp]. Butyryl-[acp] + Malonyl-[acyl-carrier protein] <=> 3-Oxohexanoyl-[acp] + CO2 + Acyl-carrier protein (R04952, EC 2.3.1.179, 2.3.1.41). Catalysed by 3-oxoacyl-[acyl-carrier-protein] synthase I: CCOS191_0401, fabB; 3-oxoacyl-[acyl-carrier-protein] synthase II: CCOS191_0398, fabF.
Step 6: 3-Oxohexanoyl-[acp] => (3R)-3-Hydroxyhexanoyl-[acyl-carrier protein]. (3R)-3-Hydroxyhexanoyl-[acyl-carrier protein] + NADP+ <=> 3-Oxohexanoyl-[acp] + NADPH + H+ (R04953, EC 1.1.1.100). Catalysed by 3-oxoacyl-[acyl-carrier protein] reductase: fabG1, CCOS191_0793, CCOS191_2765, fabG2, bdcA, CCOS191_4011.
Step 7: (3R)-3-Hydroxyhexanoyl-[acyl-carrier protein] => trans-Hex-2-enoyl-[acp]. (3R)-3-Hydroxyhexanoyl-[acyl-carrier protein] <=> trans-Hex-2-enoyl-[acp] + H2O (R04954, EC 4.2.1.59). Catalysed by 3-hydroxyacyl-[acyl-carrier protein] dehydratase / trans-2-decenoyl-[acyl-carrier protein] isomerase: fabA; 3-hydroxyacyl-[acyl-carrier-protein] dehydratase: fabZ.
Step 8: trans-Hex-2-enoyl-[acp] => Hexanoyl-[acp]. Hexanoyl-[acp] + NAD+ <=> trans-Hex-2-enoyl-[acp] + NADH + H+ (R04955, EC 1.3.1.9). Catalysed by enoyl-[acyl-carrier protein] reductase / trans-2-enoyl-CoA reductase (NAD+): CCOS191_4525.
Step 9: Hexanoyl-[acp] + Malonyl-[acyl-carrier protein] => 3-Oxooctanoyl-[acp]. Hexanoyl-[acp] + Malonyl-[acyl-carrier protein] <=> 3-Oxooctanoyl-[acp] + CO2 + Acyl-carrier protein (R04957, EC 2.3.1.179, 2.3.1.41). Catalysed by 3-oxoacyl-[acyl-carrier-protein] synthase I: CCOS191_0401, fabB; 3-oxoacyl-[acyl-carrier-protein] synthase II: CCOS191_0398, fabF.
Step 10: 3-Oxooctanoyl-[acp] => (3R)-3-Hydroxyoctanoyl-[acyl-carrier protein]. (3R)-3-Hydroxyoctanoyl-[acyl-carrier protein] + NADP+ <=> 3-Oxooctanoyl-[acp] + NADPH + H+ (R04536, EC 1.1.1.100). Catalysed by 3-oxoacyl-[acyl-carrier protein] reductase: fabG1, CCOS191_0793, CCOS191_2765, fabG2, bdcA, CCOS191_4011.
Step 11: (3R)-3-Hydroxyoctanoyl-[acyl-carrier protein] => trans-Oct-2-enoyl-[acp]. (3R)-3-Hydroxyoctanoyl-[acyl-carrier protein] <=> trans-Oct-2-enoyl-[acp] + H2O (R04537, EC 4.2.1.59). Catalysed by 3-hydroxyacyl-[acyl-carrier protein] dehydratase / trans-2-decenoyl-[acyl-carrier protein] isomerase: fabA; 3-hydroxyacyl-[acyl-carrier-protein] dehydratase: fabZ.
Step 12: trans-Oct-2-enoyl-[acp] => Octanoyl-[acp]. Octanoyl-[acp] + NAD+ <=> trans-Oct-2-enoyl-[acp] + NADH + H+ (R04958, EC 1.3.1.9). Catalysed by enoyl-[acyl-carrier protein] reductase / trans-2-enoyl-CoA reductase (NAD+): CCOS191_4525.
Step 13: Octanoyl-[acp] + Malonyl-[acyl-carrier protein] => 3-Oxodecanoyl-[acp]. Octanoyl-[acp] + Malonyl-[acyl-carrier protein] <=> 3-Oxodecanoyl-[acp] + CO2 + Acyl-carrier protein (R04960, EC 2.3.1.179, 2.3.1.41). Catalysed by 3-oxoacyl-[acyl-carrier-protein] synthase I: CCOS191_0401, fabB; 3-oxoacyl-[acyl-carrier-protein] synthase II: CCOS191_0398, fabF.
Step 14: 3-Oxodecanoyl-[acp] => (3R)-3-Hydroxydecanoyl-[acyl-carrier protein]. (3R)-3-Hydroxydecanoyl-[acyl-carrier protein] + NADP+ <=> 3-Oxodecanoyl-[acp] + NADPH (R04534, EC 1.1.1.100). Catalysed by 3-oxoacyl-[acyl-carrier protein] reductase: fabG1, CCOS191_0793, CCOS191_2765, fabG2, bdcA, CCOS191_4011.
Step 15: (3R)-3-Hydroxydecanoyl-[acyl-carrier protein] => trans-Dec-2-enoyl-[acp]. (3R)-3-Hydroxydecanoyl-[acyl-carrier protein] <=> trans-Dec-2-enoyl-[acp] + H2O (R04535, EC 4.2.1.59). Catalysed by 3-hydroxyacyl-[acyl-carrier protein] dehydratase / trans-2-decenoyl-[acyl-carrier protein] isomerase: fabA; 3-hydroxyacyl-[acyl-carrier-protein] dehydratase: fabZ.
Step 16: trans-Dec-2-enoyl-[acp] => Decanoyl-[acp]. Decanoyl-[acp] + NAD+ <=> trans-Dec-2-enoyl-[acp] + NADH + H+ (R04961, EC 1.3.1.9). Catalysed by enoyl-[acyl-carrier protein] reductase / trans-2-enoyl-CoA reductase (NAD+): CCOS191_4525.
Step 17: Decanoyl-[acp] + Malonyl-[acyl-carrier protein] => 3-Oxododecanoyl-[acp]. Decanoyl-[acp] + Malonyl-[acyl-carrier protein] <=> 3-Oxododecanoyl-[acp] + CO2 + Acyl-carrier protein (R04963, EC 2.3.1.179, 2.3.1.41). Catalysed by 3-oxoacyl-[acyl-carrier-protein] synthase I: CCOS191_0401, fabB; 3-oxoacyl-[acyl-carrier-protein] synthase II: CCOS191_0398, fabF.
Step 18: 3-Oxododecanoyl-[acp] => (3R)-3-Hydroxydodecanoyl-[acyl-carrier protein]. (3R)-3-Hydroxydodecanoyl-[acyl-carrier protein] + NADP+ <=> 3-Oxododecanoyl-[acp] + NADPH + H+ (R04964, EC 1.1.1.100). Catalysed by 3-oxoacyl-[acyl-carrier protein] reductase: fabG1, CCOS191_0793, CCOS191_2765, fabG2, bdcA, CCOS191_4011.
Step 19: (3R)-3-Hydroxydodecanoyl-[acyl-carrier protein] => trans-Dodec-2-enoyl-[acp]. (3R)-3-Hydroxydodecanoyl-[acyl-carrier protein] <=> trans-Dodec-2-enoyl-[acp] + H2O (R04965, EC 4.2.1.59). Catalysed by 3-hydroxyacyl-[acyl-carrier protein] dehydratase / trans-2-decenoyl-[acyl-carrier protein] isomerase: fabA; 3-hydroxyacyl-[acyl-carrier-protein] dehydratase: fabZ.
Step 20: trans-Dodec-2-enoyl-[acp] => Dodecanoyl-[acyl-carrier protein]. Dodecanoyl-[acyl-carrier protein] + NAD+ <=> trans-Dodec-2-enoyl-[acp] + NADH + H+ (R04724, EC 1.3.1.9). Catalysed by enoyl-[acyl-carrier protein] reductase / trans-2-enoyl-CoA reductase (NAD+): CCOS191_4525.
Step 21: Dodecanoyl-[acyl-carrier protein] + Malonyl-[acyl-carrier protein] => 3-Oxotetradecanoyl-[acp]. Dodecanoyl-[acyl-carrier protein] + Malonyl-[acyl-carrier protein] <=> 3-Oxotetradecanoyl-[acp] + CO2 + Acyl-carrier protein (R04726, EC 2.3.1.179, 2.3.1.41). Catalysed by 3-oxoacyl-[acyl-carrier-protein] synthase I: CCOS191_0401, fabB; 3-oxoacyl-[acyl-carrier-protein] synthase II: CCOS191_0398, fabF.
Step 22: 3-Oxotetradecanoyl-[acp] => (3R)-3-Hydroxytetradecanoyl-[acyl-carrier protein]. (3R)-3-Hydroxytetradecanoyl-[acyl-carrier protein] + NADP+ <=> 3-Oxotetradecanoyl-[acp] + NADPH + H+ (R04566, EC 1.1.1.100). Catalysed by 3-oxoacyl-[acyl-carrier protein] reductase: fabG1, CCOS191_0793, CCOS191_2765, fabG2, bdcA, CCOS191_4011.
Step 23: (3R)-3-Hydroxytetradecanoyl-[acyl-carrier protein] => trans-Tetradec-2-enoyl-[acp]. (3R)-3-Hydroxytetradecanoyl-[acyl-carrier protein] <=> trans-Tetradec-2-enoyl-[acp] + H2O (R04568, EC 4.2.1.59). Catalysed by 3-hydroxyacyl-[acyl-carrier protein] dehydratase / trans-2-decenoyl-[acyl-carrier protein] isomerase: fabA; 3-hydroxyacyl-[acyl-carrier-protein] dehydratase: fabZ.
Step 24: trans-Tetradec-2-enoyl-[acp] => Tetradecanoyl-[acp]. Tetradecanoyl-[acp] + NAD+ <=> trans-Tetradec-2-enoyl-[acp] + NADH + H+ (R04966, EC 1.3.1.9). Catalysed by enoyl-[acyl-carrier protein] reductase / trans-2-enoyl-CoA reductase (NAD+): CCOS191_4525.
Step 25: Tetradecanoyl-[acp] + Malonyl-[acyl-carrier protein] => 3-Oxohexadecanoyl-[acp]. Tetradecanoyl-[acp] + Malonyl-[acyl-carrier protein] <=> 3-Oxohexadecanoyl-[acp] + CO2 + Acyl-carrier protein (R04968, EC 2.3.1.179, 2.3.1.41). Catalysed by 3-oxoacyl-[acyl-carrier-protein] synthase I: CCOS191_0401, fabB; 3-oxoacyl-[acyl-carrier-protein] synthase II: CCOS191_0398, fabF.
Step 26: 3-Oxohexadecanoyl-[acp] => (3R)-3-Hydroxypalmitoyl-[acyl-carrier protein]. (3R)-3-Hydroxypalmitoyl-[acyl-carrier protein] + NADP+ <=> 3-Oxohexadecanoyl-[acp] + NADPH + H+ (R04543, EC 1.1.1.100). Catalysed by 3-oxoacyl-[acyl-carrier protein] reductase: fabG1, CCOS191_0793, CCOS191_2765, fabG2, bdcA, CCOS191_4011.
Step 27: (3R)-3-Hydroxypalmitoyl-[acyl-carrier protein] => trans-Hexadec-2-enoyl-[acp]. (3R)-3-Hydroxypalmitoyl-[acyl-carrier protein] <=> trans-Hexadec-2-enoyl-[acp] + H2O (R04544, EC 4.2.1.59). Catalysed by 3-hydroxyacyl-[acyl-carrier protein] dehydratase / trans-2-decenoyl-[acyl-carrier protein] isomerase: fabA; 3-hydroxyacyl-[acyl-carrier-protein] dehydratase: fabZ.
Step 28: trans-Hexadec-2-enoyl-[acp] => Hexadecanoyl-[acp]. Hexadecanoyl-[acp] + NAD+ <=> trans-Hexadec-2-enoyl-[acp] + NADH + H+ (R04969, EC 1.3.1.9). Catalysed by enoyl-[acyl-carrier protein] reductase / trans-2-enoyl-CoA reductase (NAD+): CCOS191_4525.

## beta-Oxidation (module M00087, complete in this genome)
Step 1: Palmitoyl-CoA => trans-Hexadec-2-enoyl-CoA. Palmitoyl-CoA + FAD <=> trans-Hexadec-2-enoyl-CoA + FADH2 (R01279, EC 1.3.8.7, 1.3.99.-). Catalysed by acyl-CoA dehydrogenase: Acad10a (CCOS191_2086), CCOS191_2912, ACAD10b (CCOS191_3250), CCOS191_3739; acyl-CoA dehydrogenase: fadE (CCOS191_3789).
Step 2: trans-Hexadec-2-enoyl-CoA <=> (S)-3-Hydroxyhexadecanoyl-CoA. (S)-3-Hydroxyhexadecanoyl-CoA <=> trans-Hexadec-2-enoyl-CoA + H2O (R04738, EC 4.2.1.17). Catalysed by enoyl-CoA hydratase: fadB1 (CCOS191_1702), paaF (CCOS191_2659); 3-hydroxyacyl-CoA dehydrogenase / enoyl-CoA hydratase / 3-hydroxybutyryl-CoA epimerase / enoyl-CoA isomerase: fadB (CCOS191_3591).
Step 3: (S)-3-Hydroxyhexadecanoyl-CoA <=> 3-Oxopalmitoyl-CoA. (S)-3-Hydroxyhexadecanoyl-CoA + NAD+ <=> 3-Oxopalmitoyl-CoA + NADH + H+ (R04737, EC 1.1.1.35). Catalysed by 3-hydroxyacyl-CoA dehydrogenase / enoyl-CoA hydratase / 3-hydroxybutyryl-CoA epimerase / enoyl-CoA isomerase: fadB.
Step 4: 3-Oxopalmitoyl-CoA <=> Tetradecanoyl-CoA + Acetyl-CoA. Tetradecanoyl-CoA + Acetyl-CoA <=> CoA + 3-Oxopalmitoyl-CoA (R03991, EC 2.3.1.16). Catalysed by acetyl-CoA acyltransferase: fadA (CCOS191_3590).
Step 5: Tetradecanoyl-CoA => trans-Tetradec-2-enoyl-CoA. Tetradecanoyl-CoA + FAD <=> trans-Tetradec-2-enoyl-CoA + FADH2 (R03990, EC 1.3.8.7, 1.3.99.-). Catalysed by acyl-CoA dehydrogenase: Acad10a, CCOS191_2912, ACAD10b, CCOS191_3739; acyl-CoA dehydrogenase: fadE.
Step 6: trans-Tetradec-2-enoyl-CoA <=> (S)-3-Hydroxytetradecanoyl-CoA. (S)-3-Hydroxytetradecanoyl-CoA <=> trans-Tetradec-2-enoyl-CoA + H2O (R04740, EC 4.2.1.17). Catalysed by enoyl-CoA hydratase: fadB1, paaF; 3-hydroxyacyl-CoA dehydrogenase / enoyl-CoA hydratase / 3-hydroxybutyryl-CoA epimerase / enoyl-CoA isomerase: fadB.
Step 7: (S)-3-Hydroxytetradecanoyl-CoA <=> 3-Oxotetradecanoyl-CoA. (S)-3-Hydroxytetradecanoyl-CoA + NAD+ <=> 3-Oxotetradecanoyl-CoA + NADH (R04739, EC 1.1.1.35). Catalysed by 3-hydroxyacyl-CoA dehydrogenase / enoyl-CoA hydratase / 3-hydroxybutyryl-CoA epimerase / enoyl-CoA isomerase: fadB.
Step 8: 3-Oxotetradecanoyl-CoA <=> Lauroyl-CoA + Acetyl-CoA. Lauroyl-CoA + Acetyl-CoA <=> CoA + 3-Oxotetradecanoyl-CoA (R03858, EC 2.3.1.16). Catalysed by acetyl-CoA acyltransferase: fadA.
Step 9: Lauroyl-CoA => 2-trans-Dodecenoyl-CoA. Lauroyl-CoA + FAD <=> 2-trans-Dodecenoyl-CoA + FADH2 (R03857, EC 1.3.8.7, 1.3.99.-). Catalysed by acyl-CoA dehydrogenase: Acad10a, CCOS191_2912, ACAD10b, CCOS191_3739; acyl-CoA dehydrogenase: fadE.
Step 10: 2-trans-Dodecenoyl-CoA <=> (S)-3-Hydroxydodecanoyl-CoA. (S)-3-Hydroxydodecanoyl-CoA <=> 2-trans-Dodecenoyl-CoA + H2O (R04170, EC 4.2.1.17). Catalysed by enoyl-CoA hydratase: fadB1, paaF; 3-hydroxyacyl-CoA dehydrogenase / enoyl-CoA hydratase / 3-hydroxybutyryl-CoA epimerase / enoyl-CoA isomerase: fadB.
Step 11: (S)-3-Hydroxydodecanoyl-CoA <=> 3-Oxododecanoyl-CoA. (S)-3-Hydroxydodecanoyl-CoA + NAD+ <=> 3-Oxododecanoyl-CoA + NADH + H+ (R04741, EC 1.1.1.35). Catalysed by 3-hydroxyacyl-CoA dehydrogenase / enoyl-CoA hydratase / 3-hydroxybutyryl-CoA epimerase / enoyl-CoA isomerase: fadB.
Step 12: 3-Oxododecanoyl-CoA <=> Decanoyl-CoA + Acetyl-CoA. Decanoyl-CoA + Acetyl-CoA <=> CoA + 3-Oxododecanoyl-CoA (R04742, EC 2.3.1.16). Catalysed by acetyl-CoA acyltransferase: fadA.
Step 13: Decanoyl-CoA => trans-Dec-2-enoyl-CoA. Decanoyl-CoA + FAD <=> trans-Dec-2-enoyl-CoA + FADH2 (R04754, EC 1.3.8.7, 1.3.99.-). Catalysed by acyl-CoA dehydrogenase: Acad10a, CCOS191_2912, ACAD10b, CCOS191_3739; acyl-CoA dehydrogenase: fadE.
Step 14: trans-Dec-2-enoyl-CoA <=> (S)-Hydroxydecanoyl-CoA. (S)-Hydroxydecanoyl-CoA <=> trans-Dec-2-enoyl-CoA + H2O (R04744, EC 4.2.1.17). Catalysed by enoyl-CoA hydratase: fadB1, paaF; 3-hydroxyacyl-CoA dehydrogenase / enoyl-CoA hydratase / 3-hydroxybutyryl-CoA epimerase / enoyl-CoA isomerase: fadB.
Step 15: (S)-Hydroxydecanoyl-CoA <=> 3-Oxodecanoyl-CoA. Reaction R04743. No gene is listed for this step.
Step 16: 3-Oxodecanoyl-CoA <=> Octanoyl-CoA + Acetyl-CoA. Octanoyl-CoA + Acetyl-CoA <=> CoA + 3-Oxodecanoyl-CoA (R03778, EC 2.3.1.16). Catalysed by acetyl-CoA acyltransferase: fadA.
Step 17: Octanoyl-CoA => trans-Oct-2-enoyl-CoA. Octanoyl-CoA + FAD <=> trans-Oct-2-enoyl-CoA + FADH2 (R03777, EC 1.3.8.7, 1.3.99.-). Catalysed by acyl-CoA dehydrogenase: Acad10a, CCOS191_2912, ACAD10b, CCOS191_3739; acyl-CoA dehydrogenase: fadE.
Step 18: trans-Oct-2-enoyl-CoA <=> (S)-3-Hydroxyoctanoyl-CoA. (S)-3-Hydroxyoctanoyl-CoA <=> trans-Oct-2-enoyl-CoA + H2O (R04746, EC 4.2.1.17). Catalysed by enoyl-CoA hydratase: fadB1, paaF; 3-hydroxyacyl-CoA dehydrogenase / enoyl-CoA hydratase / 3-hydroxybutyryl-CoA epimerase / enoyl-CoA isomerase: fadB.
Step 19: (S)-3-Hydroxyoctanoyl-CoA <=> 3-Oxooctanoyl-CoA. (S)-3-Hydroxyoctanoyl-CoA + NAD+ <=> 3-Oxooctanoyl-CoA + NADH + H+ (R04745, EC 1.1.1.35). Catalysed by 3-hydroxyacyl-CoA dehydrogenase / enoyl-CoA hydratase / 3-hydroxybutyryl-CoA epimerase / enoyl-CoA isomerase: fadB.
Step 20: 3-Oxooctanoyl-CoA <=> Hexanoyl-CoA + Acetyl-CoA. Hexanoyl-CoA + Acetyl-CoA <=> CoA + 3-Oxooctanoyl-CoA (R04747, EC 2.3.1.16). Catalysed by acetyl-CoA acyltransferase: fadA.
Step 21: Hexanoyl-CoA => trans-Hex-2-enoyl-CoA. Hexanoyl-CoA + FAD <=> trans-Hex-2-enoyl-CoA + FADH2 (R04751, EC 1.3.8.1, 1.3.8.7, 1.3.99.-). Catalysed by butyryl-CoA dehydrogenase: mmgC1 (CCOS191_1701); acyl-CoA dehydrogenase: Acad10a, CCOS191_2912, ACAD10b, CCOS191_3739; acyl-CoA dehydrogenase: fadE.
Step 22: trans-Hex-2-enoyl-CoA <=> (S)-Hydroxyhexanoyl-CoA. (S)-Hydroxyhexanoyl-CoA <=> trans-Hex-2-enoyl-CoA + H2O (R04749, EC 4.2.1.17). Catalysed by enoyl-CoA hydratase: fadB1, paaF; 3-hydroxyacyl-CoA dehydrogenase / enoyl-CoA hydratase / 3-hydroxybutyryl-CoA epimerase / enoyl-CoA isomerase: fadB.
Step 23: (S)-Hydroxyhexanoyl-CoA <=> 3-Oxohexanoyl-CoA. (S)-Hydroxyhexanoyl-CoA + NAD+ <=> 3-Oxohexanoyl-CoA + NADH + H+ (R04748, EC 1.1.1.35). Catalysed by 3-hydroxyacyl-CoA dehydrogenase / enoyl-CoA hydratase / 3-hydroxybutyryl-CoA epimerase / enoyl-CoA isomerase: fadB.
Step 24: 3-Oxohexanoyl-CoA <=> Butanoyl-CoA + Acetyl-CoA. Acetyl-CoA + Butanoyl-CoA <=> CoA + 3-Oxohexanoyl-CoA (R01177, EC 2.3.1.16, 2.3.1.9). Catalysed by acetyl-CoA C-acetyltransferase: CCOS191_0794, atoB (CCOS191_0869), CCOS191_1700, CCOS191_2274, bktB (CCOS191_2956); acetyl-CoA acyltransferase: fadA.
Step 25: Butanoyl-CoA <=> Crotonoyl-CoA. Butanoyl-CoA + FAD <=> FADH2 + Crotonoyl-CoA (R01175, EC 1.3.8.1, 1.3.8.7, 1.3.99.-). Catalysed by butyryl-CoA dehydrogenase: mmgC1; acyl-CoA dehydrogenase: Acad10a, CCOS191_2912, ACAD10b, CCOS191_3739; acyl-CoA dehydrogenase: fadE.
Step 26: Crotonoyl-CoA <=> (S)-3-Hydroxybutanoyl-CoA. (S)-3-Hydroxybutanoyl-CoA <=> Crotonoyl-CoA + H2O (R03026, EC 4.2.1.17). Catalysed by enoyl-CoA hydratase: fadB1, paaF; 3-hydroxyacyl-CoA dehydrogenase / enoyl-CoA hydratase / 3-hydroxybutyryl-CoA epimerase / enoyl-CoA isomerase: fadB.
Step 27: (S)-3-Hydroxybutanoyl-CoA <=> Acetoacetyl-CoA. (S)-3-Hydroxybutanoyl-CoA + NAD+ <=> Acetoacetyl-CoA + NADH + H+ (R01975, EC 1.1.1.35). Catalysed by 3-hydroxyacyl-CoA dehydrogenase / enoyl-CoA hydratase / 3-hydroxybutyryl-CoA epimerase / enoyl-CoA isomerase: fadB.
Step 28: Acetoacetyl-CoA <=> Acetyl-CoA. 2 Acetyl-CoA <=> CoA + Acetoacetyl-CoA (R00238, EC 2.3.1.16, 2.3.1.9). Catalysed by acetyl-CoA C-acetyltransferase: CCOS191_0794, atoB, CCOS191_1700, CCOS191_2274, bktB; acetyl-CoA acyltransferase: fadA.

## Fatty acid biosynthesis, initiation (module M00082, complete in this genome)
Step 1: Acetyl-CoA => Malonyl-CoA. ATP + Acetyl-CoA + HCO3- <=> ADP + Orthophosphate + Malonyl-CoA (R00742, EC 6.4.1.2). Catalysed by acetyl-CoA carboxylase, biotin carboxylase subunit: accC1 (CCOS191_0751), accC2 (CCOS191_2254); acetyl-CoA carboxylase carboxyl transferase subunit alpha: accA (CCOS191_1132); acetyl-CoA carboxylase carboxyl transferase subunit beta: accD (CCOS191_3640); acetyl-CoA carboxylase biotin carboxyl carrier protein: accB (CCOS191_0752), CCOS191_2253.
Step 2: Malonyl-CoA => Malonyl-[acyl-carrier protein]. Malonyl-CoA + Acyl-carrier protein <=> CoA + Malonyl-[acyl-carrier protein] (R01626, EC 2.3.1.39). Catalysed by [acyl-carrier-protein] S-malonyltransferase: fabD (CCOS191_3766).
Step 3: From the substrate of step 1: Acetyl-CoA => Acetyl-[acyl-carrier protein]. Reaction R01624. No gene is listed for this step.
Step 4: Acetyl-[acyl-carrier protein] + Malonyl-[acyl-carrier protein] => Acetoacetyl-[acp]. Reaction R04355 (CCOS191_0401, fabB, CCOS191_0398, fabF), as in step 1 of module M00083.
- Alternative to steps 3-4: Acetyl-CoA + Malonyl-[acyl-carrier protein] => Acetoacetyl-[acp]. Acetyl-CoA + Malonyl-[acyl-carrier protein] <=> Acetoacetyl-[acp] + CoA + CO2 (R10707, EC 2.3.1.180). Catalysed by 3-oxoacyl-[acyl-carrier-protein] synthase III: CCOS191_1489.

## Further reactions
- Hexadecanoic acid => Palmitoyl-CoA. ATP + Hexadecanoic acid + CoA <=> AMP + Palmitoyl-CoA + Diphosphate (R01280, EC 6.2.1.3). Catalysed by long-chain-fatty-acid---CoA ligase: fadD1 (CCOS191_3930), fadD2 (CCOS191_3931), CCOS191_4040.
- Hexadecanoyl-[acp] => 3-Oxostearoyl-[acp]. Hexadecanoyl-[acp] + Malonyl-[acyl-carrier protein] <=> 3-Oxostearoyl-[acp] + Acyl-carrier protein + CO2 (R07762, EC 2.3.1.179, 2.3.1.41). Catalysed by 3-oxoacyl-[acyl-carrier-protein] synthase I: CCOS191_0401, fabB; 3-oxoacyl-[acyl-carrier-protein] synthase II: CCOS191_0398, fabF.
- 3-Oxostearoyl-[acp] => (3R)-3-Hydroxyoctadecanoyl-[acyl-carrier protein]. 3-Oxostearoyl-[acp] + NADPH + H+ <=> (3R)-3-Hydroxyoctadecanoyl-[acyl-carrier protein] + NADP+ (R07763, EC 1.1.1.100). Catalysed by 3-oxoacyl-[acyl-carrier protein] reductase: fabG1, CCOS191_0793, CCOS191_2765, fabG2, bdcA, CCOS191_4011.
- (3R)-3-Hydroxyoctadecanoyl-[acyl-carrier protein] => (2E)-Octadecenoyl-[acp]. (3R)-3-Hydroxyoctadecanoyl-[acyl-carrier protein] <=> (2E)-Octadecenoyl-[acp] + H2O (R07764, EC 2.3.1.-, 4.2.1.-). Catalysed by 3-hydroxyacyl-[acyl-carrier-protein] dehydratase: fabZ.

## Modules complete in this genome
- beta-Oxidation, acyl-CoA synthesis (M00086)
- Fatty acid biosynthesis, initiation (M00082)
- Fatty acid biosynthesis, elongation (M00083)
- beta-Oxidation (M00087)

## Related pathways
- Citrate cycle (TCA cycle)
